861450.3 (emmamglass/ProbioticsAndWomensHealth): Phenylalanine metabolism
Organism: Megasphaera geminata F0357
10 reactions and 25 genes.
The model file names no subsystems; reactions are grouped by the subsystem or pathway that their identifiers have in BiGG, VMH, KEGG or MetaCyc, so a group may be only a fragment of its pathway.
Gene identifiers with a prefix, such as dex:HWD60_13890, appear to be sequence matches in KEGG and can belong to other species.

- (3S)-3-Hydroxyadipyl-CoA <-> 5-Carboxy-2-pentenoyl-CoA + H2O in the cytosol. 2,3-Dehydroadipyl-Coa Hydratase (EC 4.2.1.17), encoded by dex:HWD60_13890.
- Hippurate + H2O <-> Glycine + Benzoate in the cytosol. N-Benzoylglycine amidohydrolase (EC 3.5.1.32), encoded by aak:AA2016_6286 or prag:EKN56_20715 or pphr:APZ00_02125 or serm:CLM71_11395 or labp:FJ695_12265 or rtr:RTCIAT899_PC04550 or alf:CFBP5473_19320 or alf:CFBP5473_01415.
- Phenylpyruvate + L-Glutamate <-> L-Phenylalanine + 2-Oxoglutarate in the cytosol. Phenylalanine Transaminase (EC 2.6.1.1, 2.6.1.5, 2.6.1.57), encoded by mhw:ACT01_02120 or cazo:G3A45_01675 or meg:DKB62_10370 or meg:DKB62_08080 or mdv:C5Q96_00430 or meg:DKB62_03355 or meg:DKB62_07130 or psor:RSJ16_13545.
- (E)-Cinnamate + NADH + H+ <-> Phenylpropanoate + NAD in the cytosol. Phenylpropanoate:NAD+ delta2-oxidoreductase (EC 1.3.1.31), encoded by tep:TepRe1_1798.
- NAD + (3S)-3-Hydroxyadipyl-CoA <-> 3-Oxoadipyl-CoA + NADH + H+ in the cytosol. 3-Hydroxyadipyl-Coa Dehydrogenase (EC 1.1.1.157, 1.1.1.35), encoded by meg:DKB62_01575 or meg:DKB62_11840.
- Acetyl-CoA + Succinyl-CoA <-> 3-Oxoadipyl-CoA + CoA in the cytosol. Succinyl-CoA:acetyl-CoA C-acyltransferase (EC 2.3.1.-, 2.3.1.16, 2.3.1.174), no gene assigned.
- Caffeoyl-CoA + S-Adenosyl-L-methionine <-> Feruloyl-CoA + S-Adenosyl-homocysteine + H+ in the cytosol. Caffeoyl-CoA O-methyltransferase (EC 2.1.1.104), encoded by bce:BC4378.
- 2-Phenylacetamide + H2O + H+ <-> PACT + NH3 in the cytosol. 2-phenylacetamide amidohydrolase (EC 3.5.1.4), encoded by lagg:B0E33_10030.
- ATP + CoA + PACT -> PPi + AMP + 2 H+ + Phenylacetyl-CoA in the cytosol. Phenylacetate-Coa Ligase (EC 6.2.1.30), encoded by dba:Dbac_1405.
- Phenylacetyl-CoA + H2O -> 2-phenylacetate + CoA + H+ in the cytosol. R09840 (EC 3.1.2.-), encoded by coo:CCU_02670 or lacs:H4075_01290.

Genes: dex:HWD60_13890, aak:AA2016_6286, prag:EKN56_20715, pphr:APZ00_02125, serm:CLM71_11395, labp:FJ695_12265, rtr:RTCIAT899_PC04550, alf:CFBP5473_19320, alf:CFBP5473_01415, mhw:ACT01_02120, cazo:G3A45_01675, meg:DKB62_10370, meg:DKB62_08080, mdv:C5Q96_00430, meg:DKB62_03355, meg:DKB62_07130, psor:RSJ16_13545, tep:TepRe1_1798, coo:CCU_02670, lacs:H4075_01290, meg:DKB62_01575, meg:DKB62_11840, bce:BC4378, lagg:B0E33_10030, dba:Dbac_1405